One subsystem of SR (SysBioChalmers/EnzymeConstrained_humanModels), a genome-scale metabolic model of Homo sapiens: 108 reactions and 130 genes.

reaction | equation | compartment | EC | gene rule | PMID
HMR_3965 | dUDP + H2O -> dUMP + H+ + Pi | cytosol | 3.6.1.23 | DUT | -
HMR_3968 | ADP + dUDP <-> ATP + dUMP | cytosol | 2.7.4.9 | DTYMK | -
Nucleoside-Triphosphate Diphosphatase | ATP + H2O -> AMP + H+ + PPi | mitochondria | 3.6.1.19 | ITPA | -
HMR_3967 | CDP + GDP <-> CMP + GTP | cytosol | 2.7.4.14 | CMPK1 | -
HMR_3999 | ADP + H2O -> AMP + H+ + Pi | extracellular | 3.6.1.5 | ENTPD1 | 11278936
HMR_4024 | ADP + CDP <-> ATP + CMP | cytosol | 2.7.4.14, 2.7.4.25 | CMPK1 | 10462544, 11912132, 132087, 7581800, 8867780
HMR_4026 | ADP + CDP <-> ATP + CMP | mitochondria | 2.7.4.14 | CMPK2 | 10462544, 11912132, 132087, 7581800, 8867780
HMR_4054 | ATP + thymidine -> ADP + dTMP + H+ | cytosol | 2.7.1.21 | TK1 | 1063125, 14519855, 3457791
HMR_4061 | H2O + UTP -> H+ + Pi + UDP | extracellular | 3.6.1.39, 3.6.1.5 | ENTPD1 | 15652174, 16752921, 17095758
HMR_4083 | adenosine + ATP -> ADP + AMP + H+ | mitochondria | - | ADK or DCK | -
HMR_4136 | GTP + H2O -> GDP + H+ + Pi | extracellular | 3.6.5.1, 3.6.5.2, 3.6.5.3, 3.6.5.4, 3.6.5.5, 3.6.5.6 | ENTPD2 or DNM2 or DNM1L or DNM1 or ENTPD1 or EFL1 or EEF1A1 or GFM2 or EEF2 or GFM1 or CANT1 or TUFM or ENTPD5 or ENTPD4 or ENTPD6 or DNM3 | 15652174, 16752921, 17095758
HMR_4180 | ATP + cytidine -> ADP + CMP + H+ | cytosol | 2.7.1.48 | UCK1 or UCK2 or UCKL1 | 132087, 64250
HMR_4185 | ATP + H+ + sulfate -> adenylyl sulfate + PPi | cytosol | 2.7.7.4 | PAPSS1 | 10679223
HMR_4186 | adenylyl sulfate + ATP -> ADP + H+ + PAPS | cytosol | 2.7.1.25 | PAPSS1 | 10679223, 11931637
HMR_4342 | H2O + IDP -> H+ + IMP + Pi | extracellular | 3.6.1.5, 3.6.1.6 | ENTPD2 or ENTPD1 or CANT1 or ENTPD5 or ENTPD4 or ENTPD6 | 15652174, 16752921, 17095758
HMR_4483 | ATP + thymidine -> ADP + dTMP + H+ | mitochondria | 2.7.1.21 | TK2 | 1063125, 14519855, 3457791
HMR_4516 | dCDP + H2O -> dCMP + H+ + Pi | cytosol | 3.6.1.12 | DCTPP1 | 6121703
HMR_4507 | dCMP + H2O -> dUMP + NH3 | cytosol | 3.5.4.12 | DCTD | 8448179
HMR_8450 | dCDP + dGDP <-> dCMP + dGTP | cytosol | 2.7.4.14 | CMPK1 | -
HMR_8452 | 2 dCDP <-> dCMP + dCTP | cytosol | 2.7.4.14 | CMPK1 | -
HMR_8454 | dADP + dCDP <-> dATP + dCMP | cytosol | 2.7.4.14 | CMPK1 | -
HMR_7160 | 0.3 dATP + 0.2 dCTP + 0.2 dGTP + 0.3 dTTP -> DNA + PPi | cytosol | 2.7.7.7 | (POLE4 and POLE3) or (POLD1 and POLD3 and POLD2 and POLD4) or (POLA2 and POLA1) or (POLA2 and POLD1 and POLD3 and POLE2 and POLA1 and POLD2 and POLE4 and POLE3 and POLD4 and POLE) or REV3L or POLQ or POLB or POLI or RFC5 or TENT4A or POLK or POLM or MYBBP1A or POLG or POLL or POLH or POLG2 | -
HMR_7163 | DNA + H2O -> 0.3 dAMP + 0.2 dCMP + 0.2 dGMP + 0.3 dTMP + H+ | cytosol | 3.1.11.2 | (RAD1 and RAD9A) or ENSG00000164053 or TREX2 or TREX1 | -
HMR_8456 | dCDP + UDP <-> dCMP + UTP | cytosol | 2.7.4.14 | CMPK1 | -
HMR_8463 | CDP + dCDP <-> CTP + dCMP | cytosol | 2.7.4.14 | CMPK1 | -
HMR_7161 | 0.18 ATP + 0.3 CTP + 0.34 GTP + 0.18 UTP -> PPi + RNA | cytosol | 2.7.7.6, 2.7.7.19, 2.7.7.52 | (POLR3G or POLR3GL) and (PAPOLA or PAPOLG or TENT2) and (TUT7 or TUT4 or TUT1) and POLR2J and POLR3B and POLR2B and POLR3E and POLR1H and POLR1A and POLR2E and POLRMT and POLR2F and POLR3H and POLR2C and POLR2I and MTPAP and POLR1B and POLR3F and POLR1E and POLR2D and POLR2K and POLR3A and POLR3K and POLR2H and POLR2G and POLR3D and POLR1C and POLR2L and ENSG00000181222 and POLR3C and ENSG00000186184 | -
HMR_7164 | H2O + RNA -> 0.18 AMP + 0.3 CMP + 0.34 GMP + H+ + 0.18 UMP | cytosol | 3.1.11.2 | (RAD1 and RAD9A) or ENSG00000164053 or TREX2 or TREX1 | -
HMR_7863 | CDP + UDP <-> CTP + UMP | cytosol | 2.7.4.14 | CMPK1 | -
HMR_8465 | 2 CDP <-> CMP + CTP | cytosol | 2.7.4.14 | CMPK1 | -
HMR_7865 | 2 UDP <-> UMP + UTP | cytosol | 2.7.4.14 | CMPK1 | -
HMR_7867 | GDP + UDP <-> GTP + UMP | cytosol | 2.7.4.14 | CMPK1 | -
HMR_7869 | dADP + UDP <-> dATP + UMP | cytosol | 2.7.4.14 | CMPK1 | -
HMR_8469 | CDP + dADP <-> CMP + dATP | cytosol | 2.7.4.14 | CMPK1 | -
HMR_7871 | dCDP + UDP <-> dCTP + UMP | cytosol | 2.7.4.14 | CMPK1 | -
HMR_8471 | CDP + dCDP <-> CMP + dCTP | cytosol | 2.7.4.14 | CMPK1 | -
HMR_7873 | dGDP + UDP <-> dGTP + UMP | cytosol | 2.7.4.14 | CMPK1 | -
HMR_8448 | CDP + dGDP <-> CMP + dGTP | cytosol | 2.7.4.14 | CMPK1 | -
HMR_8467 | CDP + UDP <-> CMP + UTP | cytosol | 2.7.4.14 | CMPK1 | -
HMR_4601 | ATP + deoxyguanosine -> ADP + dGMP + H+ | mitochondria | 2.7.1.113 | DGUOK | 15748706
HMR_4680 | 2-deoxy-D-ribose-1-phosphate + uracil <-> deoxyuridine + Pi | cytosol | 2.4.2.3 | UPP1 | 14038100, 14156740, 6198074, 7838140
HMR_4641 | ATP + deoxyuridine -> ADP + dUMP + H+ | cytosol | 2.7.1.21 | TK1 | 1063125, 16630572, 3457791
HMR_4806 | 10-formyl-THF + GAR -> H+ + N-formyl-GAR + THF | cytosol | 2.1.2.2 | GART | 11381136, 4084560, 9265631
HMR_7162 | 0.18 ADP + 0.3 CDP + 0.34 GDP + 0.18 UDP -> Pi + RNA | cytosol | 2.7.7.8 | (POLR3G or POLR3GL) and (PAPOLA or PAPOLG or TENT2) and (TUT7 or TUT4 or TUT1) and POLR2J and POLR3B and POLR2B and POLR3E and POLR1H and POLR1A and POLR2E and POLRMT and POLR2F and POLR3H and POLR2C and POLR2I and MTPAP and POLR1B and POLR3F and POLR1E and POLR2D and POLR2K and POLR3A and POLR3K and POLR2H and POLR2G and POLR3D and POLR1C and POLR2L and ENSG00000181222 and POLR3C and ENSG00000186184 | -
HMR_7713 | AMP + H2O -> adenosine + Pi | lysosome | 3.1.3.5 | NT5C2 or NT5C3A or NT5C or NT5E or NT5C3B or NT5M | -
HMR_7716 | H2O + UMP -> Pi + uridine | lysosome | 3.1.3.5 | NT5C2 or NT5C3A or NT5C or NT5E or NT5C3B or NT5M | -
HMR_7721 | CMP + H2O -> cytidine + Pi | lysosome | 3.1.3.5 | NT5C2 or NT5C3A or NT5C or NT5E or NT5C3B or NT5M | -
HMR_7725 | dTMP + H2O -> Pi + thymidine | lysosome | 3.1.3.- | NT5C2 or NT5C3A or NT5C or NT5E or NT5C3B or NT5M | -
HMR_7728 | GMP + H2O -> guanosine + Pi | lysosome | 3.1.3.5 | NT5C2 or NT5C3A or NT5C or NT5E or NT5C3B or NT5M | -
HMR_7801 | ADP + GDP <-> AMP + GTP | mitochondria | 2.7.4.10 | AK3 | -
HMR_7866 | 2 UDP <-> UMP + UTP | nucleus | 2.7.4.14 | CMPK1 | -
HMR_7864 | CDP + UDP <-> CTP + UMP | nucleus | 2.7.4.14 | CMPK1 | -
HMR_7885 | ADP + CTP <-> ATP + CDP | nucleus | 2.7.4.6 | NME1-NME2 or NME1 or NME2 | -
HMR_8449 | CDP + dGDP <-> CMP + dGTP | nucleus | 2.7.4.14 | CMPK1 | -
HMR_7874 | dGDP + UDP <-> dGTP + UMP | nucleus | 2.7.4.14 | CMPK1 | -
HMR_7888 | ADP + dGTP <-> ATP + dGDP | nucleus | 2.7.4.6 | NME1-NME2 or NME1 or NME2 | -
HMR_8451 | dCDP + dGDP <-> dCMP + dGTP | nucleus | 2.7.4.14 | CMPK1 | -
HMR_8453 | 2 dCDP <-> dCMP + dCTP | nucleus | 2.7.4.14 | CMPK1 | -
HMR_8455 | dADP + dCDP <-> dATP + dCMP | nucleus | 2.7.4.14 | CMPK1 | -
HMR_7870 | dADP + UDP <-> dATP + UMP | nucleus | 2.7.4.14 | CMPK1 | -
HMR_7892 | ADP + dATP <-> ATP + dADP | nucleus | 2.7.4.6 | NME1-NME2 or NME1 or NME2 | -
HMR_8470 | CDP + dADP <-> CMP + dATP | nucleus | 2.7.4.14 | CMPK1 | -
HMR_7868 | GDP + UDP <-> GTP + UMP | nucleus | 2.7.4.14 | CMPK1 | -
HMR_7872 | dCDP + UDP <-> dCTP + UMP | nucleus | 2.7.4.14 | CMPK1 | -
HMR_7891 | ADP + dCTP <-> ATP + dCDP | nucleus | 2.7.4.6 | NME1-NME2 or NME1 or NME2 | -
HMR_8457 | dCDP + UDP <-> dCMP + UTP | nucleus | 2.7.4.14 | CMPK1 | -
HMR_8459 | ADP + dCDP <-> ATP + dCMP | nucleus | 2.7.4.14 | CMPK1 | -
HMR_8460 | CDP + dCDP <-> CTP + dCMP | nucleus | 2.7.4.14 | CMPK1 | -
HMR_8466 | 2 CDP <-> CMP + CTP | nucleus | 2.7.4.14 | CMPK1 | -
HMR_8462 | dCDP + GDP <-> dCMP + GTP | nucleus | 2.7.4.14 | CMPK1 | -
HMR_8478 | ADP + dCMP + H+ <-> ATP + deoxycytidine | nucleus | 2.7.1.74 | DCK | -
HMR_8479 | dCMP + H+ + UDP <-> deoxycytidine + UTP | nucleus | 2.7.1.74 | DCK | -
HMR_7884 | ADP + UTP <-> ATP + UDP | nucleus | 2.7.4.6 | NME1-NME2 or NME1 or NME2 | -
HMR_8468 | CDP + UDP <-> CMP + UTP | nucleus | 2.7.4.14 | CMPK1 | -
HMR_8472 | CDP + dCDP <-> CMP + dCTP | nucleus | 2.7.4.14 | CMPK1 | -
HMR_7876 | ADP + UDP <-> ATP + UMP | nucleus | 2.7.4.14 | CMPK1 | -
HMR_8458 | ADP + CDP <-> ATP + CMP | nucleus | 2.7.4.14 | CMPK1 | -
HMR_8464 | CDP + GDP <-> CMP + GTP | nucleus | 2.7.4.14 | CMPK1 | -
HMR_7875 | ADP + UDP <-> ATP + UMP | mitochondria | 2.7.4.14 | CMPK2 | -
HMR_7717 | H2O + UMP -> Pi + uridine | mitochondria | - | NT5C2 or NT5C3A or NT5C or NT5E or NT5C3B or NT5M | -
HMR_7878 | ADP + dITP <-> ATP + dIDP | cytosol | 2.7.4.6 | NME1-NME2 or NME3 or NME4 or NME7 or NME6 or NME1 or NME2 | -
HMR_7879 | dITP + H2O -> dIMP + H+ + PPi | cytosol | 3.6.1.19 | ITPA | -
HMR_7880 | dIMP + H2O -> deoxyinosine + Pi | cytosol | 3.1.3.- | NT5C | -
HMR_7881 | ADP + dITP <-> ATP + dIDP | nucleus | 2.7.4.6 | NME1-NME2 or NME1 or NME2 | -
HMR_7882 | ADP + GTP <-> ATP + GDP | nucleus | 2.7.4.6 | NME1-NME2 or NME1 or NME2 | -
HMR_7883 | ADP + UTP <-> ATP + UDP | mitochondria | 2.7.4.6 | NME1-NME2 or NME3 or NME4 or NME7 or AK9 or NME6 or NME1 or NME2 | -
HMR_7886 | ADP + dTTP <-> ATP + dTDP | mitochondria | 2.7.4.6 | NME1-NME2 or NME3 or NME4 or NME7 or AK9 or NME6 or NME1 or NME2 | -
HMR_7887 | ADP + dTTP <-> ATP + dTDP | nucleus | 2.7.4.6 | NME1-NME2 or NME1 or NME2 | -
HMR_7889 | ADP + dUTP <-> ATP + dUDP | nucleus | 2.7.4.6 | NME1-NME2 or NME1 or NME2 | -
HMR_7890 | ADP + dCTP <-> ATP + dCDP | mitochondria | 2.7.4.6 | NME1-NME2 or NME3 or NME4 or NME7 or AK9 or NME6 or NME1 or NME2 | -
HMR_7893 | ADP + ITP <-> ATP + IDP | nucleus | 2.7.4.6 | NME1-NME2 or NME1 or NME2 | -
HMR_8083 | cGMP + H2O -> GMP + H+ | nucleus | 3.1.4.35 | PDE4A or PDE8A or PDE8B or PDE4D or PDE1B or IL18BP or PDE5A or PDE6D or PDE9A or PDE4B or PDE7A | -
HMR_8085 | cGMP + H2O -> GMP + H+ | Golgi apparatus | 3.1.4.17 | PDE4A or PDE8A or PDE8B or PDE4D or PDE1B or IL18BP or PDE5A or PDE6D or PDE9A or PDE4B or PDE7A | -
HMR_8087 | cAMP + H2O -> AMP + H+ | Golgi apparatus | 3.1.4.17 | PDE4A or PDE8A or PDE8B or PDE4D or PDE1B or IL18BP or PDE5A or PDE6D or PDE9A or PDE4B or PDE7A | -
HMR_8443 | ADP-glucose + H2O -> AMP + glucose-1-phosphate + 2 H+ | cytosol | 3.6.1.13 | NUDT5 or ADPRM or NUDT9 | -
HMR_8444 | ADP-mannose + H2O -> AMP + 2 H+ + mannose-1-phosphate | cytosol | 3.6.1.13 | NUDT5 or ADPRM or NUDT9 | -
HMR_8445 | ATP + cytidine -> ADP + CMP + H+ | mitochondria | - | UCK1 or UCK2 or UCKL1 | -
HMR_8474 | ATP + 2 H2O -> AMP + 2 H+ + 2 Pi | extracellular | 3.6.1.5, 3.6.1.6, 3.6.1.42 | ENTPD2 or ENTPD1 or CANT1 or ENTPD5 or ENTPD4 or ENTPD6 | -
HMR_8477 | ADP + dCMP + H+ <-> ATP + deoxycytidine | mitochondria | - | DCK | -
HMR_8482 | H+ + NADPH + oxidized thioredoxin -> NADP+ + thioredoxin | mitochondria | 1.8.1.9 | TXNRD2 or TXNRD1 | -
HMR_8483 | dUTP + H2O -> dUMP + H+ + PPi | nucleus | 3.6.1.23 | DUT | -
HMR_8485 | H2O + UDP -> H+ + Pi + UMP | Golgi apparatus | 3.6.1.6 | CANT1 or ENTPD4 or ENTPD6 | -
HMR_8486 | adenosine + Pi <-> adenine + ribose-1-phosphate | cytosol | 2.4.2.1 | PNP | -
HMR_8487 | H2O + UMP -> Pi + uridine | extracellular | 3.1.3.5 | NT5C3A or NT5E | -
HMR_8488 | H2O + XTP -> H+ + PPi + xanthosine-5-phosphate | cytosol | 3.6.1.19 | ITPA | -
HMR_8489 | H2O + ITP -> H+ + IMP + PPi | cytosol | 3.6.1.19 | ITPA | -
HMR_4640 | ATP + dUMP -> ADP + dUDP | mitochondria | 2.7.4.4, 2.7.4.9 | DTYMK | 13363863
HMR_6625 | ATP + deoxyuridine -> ADP + dUMP + H+ | mitochondria | 2.7.1.21 | TK2 | -
HMR_6626 | dUMP + H2O -> deoxyuridine + Pi | mitochondria | 3.1.3.- | NT5C or NT5M | -

Genes: DUT, ITPA, CMPK1, DTYMK, ENTPD1, CMPK2, TK1, ADK, DCK, ENTPD2, DNM2, DNM1L, DNM1, EFL1, EEF1A1, GFM2, EEF2, GFM1, CANT1, TUFM, ENTPD5, ENTPD4, ENTPD6, DNM3, UCK1, UCK2, UCKL1, PAPSS1, TK2, DCTD, DCTPP1, DGUOK, UPP1, GART, NT5C, NT5M, POLE4, POLE3, POLD1, POLD3, POLD2, POLD4, POLA2, POLA1, POLE2, POLE, REV3L, POLQ, POLB, POLI, RFC5, TENT4A, POLK, POLM, MYBBP1A, POLG, POLL, POLH, POLG2, POLR3G, POLR3GL, PAPOLA, PAPOLG, TENT2, TUT7, TUT4, TUT1, POLR2J, POLR3B, POLR2B, POLR3E, POLR1H, POLR1A, POLR2E, POLRMT, POLR2F, POLR3H, POLR2C, POLR2I, MTPAP, POLR1B, POLR3F, POLR1E, POLR2D, POLR2K, POLR3A, POLR3K, POLR2H, POLR2G, POLR3D, POLR1C, POLR2L, ENSG00000181222, POLR3C, ENSG00000186184, RAD1, RAD9A, ENSG00000164053, TREX2, TREX1, NT5C2, NT5C3A, NT5E, NT5C3B, AK3, NME1-NME2, NME3, NME4, NME7, NME6, NME1, NME2, AK9, PDE4A, PDE8A, PDE8B, PDE4D, PDE1B, IL18BP, PDE5A, PDE6D, PDE9A, PDE4B, PDE7A, NUDT5, ADPRM, NUDT9, TXNRD2, TXNRD1, PNP

Subsystem: Nucleotide metabolism